Chlorocyclohexane and chlorobenzene degradation in Lactobacillus ultunensis
Subsystem of 227945.7 (emmamglass/ProbioticsAndWomensHealth), a genome-scale metabolic model of Lactobacillus ultunensis. It holds 10 reactions and 6 genes.
The model file names no subsystems; reactions are grouped by the subsystem or pathway that their identifiers have in BiGG, VMH, KEGG or MetaCyc, so a group may be only a fragment of its pathway.
The model names genes by KEGG entries, such as lsi:HN6_00595. These are probably homologs, not this organism's own genes.

1. Chloroacetic acid halidohydrolase, EC 3.8.1.2, 3.8.1.3
   Chloroacetic acid + H2O <-> Cl- + Glycolate + H+  (cytosol)
   Genes: lsi:HN6_00595 or lai:LAC30SC_01660

2. LINB2-RXN, EC 3.8.1.5
   2,4,5-Trichloro-2,5-cyclohexadiene-1-ol + H2O <-> 2,5-Dichloro-2,5-cyclohexadiene-1,4-diol + H+ + Cl-  (cytosol)
   Genes: pbut:DTO10_25255 or asip:AQUSIP_24890

3. 1,3,4,6-Tetrachloro-1,4-cyclohexadiene chlorohydrolase, EC 3.8.1.5
   1,3,4,6-Tetrachloro-1,4-cyclohexadiene + H2O <-> H+ + Cl- + 2,4,5-Trichloro-2,5-cyclohexadiene-1-ol  (cytosol)
   Genes: pbut:DTO10_25255 or asip:AQUSIP_24890

4. beta-hexachlorocyclohexane halidohydrolase, EC 3.8.1.5
   beta-BHC + H2O <-> beta-2,3,4,5,6-Pentachlorocyclohexanol + H+ + Cl-  (cytosol)
   Genes: pbut:DTO10_25255 or asip:AQUSIP_24890

5. beta-2,3,4,5,6-Pentachlorocyclohexanol halidohydrolase, EC 3.8.1.5
   H2O + beta-2,3,4,5,6-Pentachlorocyclohexanol <-> beta-2,3,5,6-Tetrachloro-1,4-cyclohexanediol + H+ + Cl-  (cytosol)
   Genes: pbut:DTO10_25255 or asip:AQUSIP_24890

6. 4-carboxymethylenebut-2-en-4-olide lactonohydrolase, EC 3.1.1.45
   trans-4-Carboxymethylenebut-2-en-4-olide + H2O <-> Maleylacetate + H+  (cytosol)
   Genes: dpg:DESPIGER_0862 or lgl:AO203_08880

7. 4-Carboxymethylenebut-2-en-4-olide lactonohydrolase, EC 3.1.1.45
   4-Carboxymethylenebut-2-en-4-olide + H2O <-> H+ + Maleylacetate  (cytosol)
   Genes: dpg:DESPIGER_0862 or lgl:AO203_08880

8. 4-carboxymethylenebut-2-en-4-olide lactonohydrolase, EC 3.1.1.45
   2,5-Dichloro-carboxymethylenebut-2-en-4-olide + H2O -> 2,5-Dichloro-4-oxohex-2-enedioate + H+  (cytosol)
   Genes: dpg:DESPIGER_0862 or lgl:AO203_08880

9. 2,3,5-trichlorodienelactone lactonohydrolase, EC 3.1.1.45
   2,3,5-Trichlorodienelactone + H2O -> 2,3,5-Trichloromaleylacetate + H+  (cytosol)
   Genes: dpg:DESPIGER_0862 or lgl:AO203_08880

10. Protoanemonin lactonohydrolase, EC 3.1.1.45
   Protoanemonin + H2O <-> cis-Acetylacrylate + H+  (cytosol)
   Genes: dpg:DESPIGER_0862 or lgl:AO203_08880